One subsystem of KBase model GCF_000300455.3, a genome-scale metabolic model of Kosakonia sacchari SP1: 14 reactions and 16 genes.
The model file names no subsystems; reactions are grouped by the subsystem or pathway that their identifiers have in BiGG, VMH, KEGG or MetaCyc, so a group may be only a fragment of its pathway.

- ATP + D-Ribulose <-> ADP + H+ + D-Ribulose5-phosphate in the cytosol. ATP:D-ribulose 5-phosphotransferase (EC 2.7.1.16, 2.7.1.47), encoded by araB or C813_RS37380. KEGG R01526.
- L-Arabinose <-> L-Ribulose in the cytosol. L-Arabinose aldose-ketose-isomerase (EC 5.3.1.4), encoded by araA. KEGG R01761.
- ATP + L-Ribulose <-> ADP + H+ + L-ribulose-5-phosphate in the cytosol. ATP:L-ribulose 5-phosphotransferase (EC 2.7.1.16), encoded by araB. KEGG R02439.
- L-ribulose-5-phosphate <-> D-Xylulose5-phosphate in the cytosol. L-ribulose-5-phosphate 4-epimerase (EC 5.1.3.4), encoded by araD. KEGG R05850.
- ATP + D-Lyxulose <-> ADP + H+ + D-Xylulose5-phosphate in the cytosol. ATP:D-xylulose 5-phosphotransferase (EC 2.7.1.17), encoded by xylB. KEGG R01639.
- Xylose <-> D-Lyxulose in the cytosol. D-xylose aldose-ketose-isomerase (EC 5.3.1.5), encoded by xylA. KEGG R01432.
- UTP + Glucose-1-phosphate <-> PPi + UDP-glucose in the cytosol. UTP:alpha-D-glucose-1-phosphate uridylyltransferase (EC 2.7.7.9), encoded by galU and galF. KEGG R00289.
- D-Galacturonate <-> D-Tagaturonate in the cytosol. D-Galacturonate aldose-ketose-isomerase (EC 5.3.1.12), encoded by uxaC. KEGG R01983.
- NAD + D-Altronate <-> NADH + H+ + D-Tagaturonate in the cytosol. D-Altronate:NAD+ 3-oxidoreductase (EC 1.1.1.58), encoded by C813_RS35090. KEGG R02555.
- ATP + L-Lyxulose <-> ADP + H+ + L-Xylulose 1-phosphate in the cytosol. ATP:L-xylulose 1-phosphotransferase (EC 2.7.1.5), encoded by rhaB. KEGG R01902.
- D-Altronate -> H2O + 2-keto-3-deoxygluconate in the cytosol. D-altronate hydro-lyase (2-dehydro-3-deoxy-D-gluconate-forming) (EC 4.2.1.7), encoded by C813_RS25915. KEGG R01540.
- NAD + D-Mannonate <-> NADH + H+ + D-Fructuronate in the cytosol. D-Mannonate:NAD+ 5-oxidoreductase (EC 1.1.1.57), encoded by C813_RS26985 and C813_RS30655 and C813_RS35285. KEGG R02454.
- Glucuronate <-> D-Fructuronate in the cytosol. D-glucuronate aldose-ketose-isomerase (EC 5.3.1.12), encoded by uxaC. KEGG R01482.
- D-Mannonate -> H2O + 2-keto-3-deoxygluconate in the cytosol. D-mannonate hydro-lyase (EC 4.2.1.8), encoded by uxuA and uxuA. KEGG R05606.

Genes: xylB, araD, araB, C813_RS37380, araA, xylA, galU, galF, uxaC, C813_RS35090, rhaB, C813_RS25915, C813_RS26985, C813_RS30655, C813_RS35285, uxuA

Subsystem: Pentose and glucuronate interconversions